iMK_draft06 (jdtibochab/sensitivityAnalysis): NAD Biosynthesis
Organism: an organism or community that the file does not name
3 reactions and 8 genes.
The model file names no subsystems; reactions are grouped by the subsystem or pathway that their identifiers have in BiGG, VMH, KEGG or MetaCyc, so a group may be only a fragment of its pathway.

reaction | equation | compartment | EC | gene rule | PMID
NADDPp: NAD diphosphatase  peroxisomal | H2O + NAD+ => AMP C10H12N5O7P + 2 H+ + NMN C11H14N2O8P | peroxisome/glyoxysome | 3.6.1.22, 3.6.1.9 | CylT004729-RA or CylT007438-RA or CylT011255-RA or CylT013011-RA | -
NADPPPSm: NADP phosphatase | H2O + NADP+ => NAD+ + Phosphate | mitochondria | 3.1.3.-, 3.1.3.1, 3.1.3.2 | CylT010202-RA or CylT010576-RA or CylT021133-RA | -
NAPRTm: NAPRTase  mitochondrial | H+ + Nicotinate + 5-Phospho-alpha-D-ribose 1-diphosphate => Diphosphate + Nicotinate D-ribonucleotide | mitochondria | 2.4.2.11 | CylT016703-RA | -

Genes: CylT004729-RA, CylT007438-RA, CylT011255-RA, CylT013011-RA, CylT010202-RA, CylT010576-RA, CylT021133-RA, CylT016703-RA